# Thiazole Biosynthesis I (SMP0469337)

Organism: Parabacteroides goldsteinii dnLKV18
Category: Metabolite Pathway / Metabolic
Propagated by homology from SMP0002055

## Summary
This pathway demonstrate the biosynthesis of thiazole moiety in E.coli K-12 strain and Salmonella enterica serovar Typhimurium. L-Tyrosine is generated from tyrosine biosynthesis. With S-Adenosylmethionine and NADPH, L-Tyrosine can be catalyzed into four different small molecules: 4-methylcatechol, dehydroglycine, 5'-deoxyadenosine and L-methionine as well as NADP by dehydroglycine synthase (encoded by thiH gene). Meanwhile, 1-deoxyxylulose-5-phosphate synthase (encoded by dxs gene) catalyzes pyruvic acid and D-Glyceraldehyde 3-phosphate into 1-Deoxy-D-xylulose 5-phosphate. The final reaction of the pathway is facilitated by thiazole synthase (encoded by thiG and thiH), which require a thiocarboxy-[ThiS-Protein], 1-deoxy-D-xylulose 5-phosphate and 2-iminoacetate to form 2-((2R,5Z)-2-Carboxy-4-methylthiazol-5(2H)-ylidene)ethyl phosphate for Thiamin Diphosphate Biosynthesis, as well as a ThiS sulfur-carrier protein and water.